# Cardiolipin Biosynthesis CL(i-13:0/a-15:0/i-16:0/25:0) (SMP0364630)

Organism: Homo sapiens
Category: Metabolite Pathway / Metabolic

## Summary
Cardiolipin (CL) is an important component of the inner mitochondrial membrane where it constitutes about 20% of the total lipid composition. It is essential for the optimal function of numerous enzymes that are involved in mitochondrial energy metabolism (Wikipedia). Cardiolipin biosynthesis occurs mainly in the mitochondria, but there also exists an alternative synthesis route for CDP-diacylglycerol that takes place in the endoplasmic reticulum. This second route may supplement this pathway. All membrane-localized enzymes are coloured dark green in the image. First, dihydroxyacetone phosphate (or glycerone phosphate) from glycolysis is used by the cytosolic enzyme glycerol-3-phosphate dehydrogenase [NAD(+)] to synthesize sn-glycerol 3-phosphate. Second, the mitochondrial outer membrane enzyme glycerol-3-phosphate acyltransferase esterifies an acyl-group to the sn-1 position of sn-glycerol 3-phosphate to form 1-acyl-sn-glycerol 3-phosphate (lysophosphatidic acid or LPA). Third, the enzyme 1-acyl-sn-glycerol-3-phosphate acyltransferase converts LPA into phosphatidic acid (PA or 1,2-diacyl-sn-glycerol 3-phosphate) by esterifying an acyl-group to the sn-2 position of the glycerol backbone. PA is then transferred to the inner mitochondrial membrane to continue cardiolipin synthesis. Fourth, magnesium-dependent phosphatidate cytidylyltransferase catalyzes the conversion of PA into CDP-diacylglycerol. Fifth, CDP-diacylglycerol--glycerol-3-phosphate 3-phosphatidyltransferase synthesizes phosphatidylglycerophosphate (PGP). Sixth, phosphatidylglycerophosphatase and protein-tyrosine phosphatase dephosphorylates PGP to form phosphatidylglycerol (PG). Last, cardiolipin synthase catalyzes the synthesis of cardiolipin by transferring a phosphatidyl group from a second CDP-diacylglycerol to PG. It requires a divalent metal cation cofactor.

## Proteins
Glycerol-3-phosphate dehydrogenase [NAD(+)], cytoplasmic (GPD1, P21695); 1-Acyl-sn-glycerol-3-phosphate acyltransferase epsilon (AGPAT5, Q9NUQ2); Phosphatidate cytidylyltransferase 2 (CDS2, O95674); CDP-diacylglycerol--glycerol-3-phosphate 3-phosphatidyltransferase, mitochondrial (PGS1, Q32NB8); Phosphatidylglycerophosphatase and protein-tyrosine phosphatase 1 (PTPMT1, Q8WUK0); Cardiolipin synthase (CRLS1, Q9UJA2); Glycerol-3-phosphate acyltransferase

## Genes in the diagram
GPAM

## Metabolites
Anteisopentadecanoyl-CoA; CDP-DG(i-13:0/a-15:0); Coenzyme A; Cytidine monophosphate; Cytidine triphosphate; Dihydroxyacetone phosphate; Glycerol 3-phosphate; Hydrogen Ion; Isotridecanoyl-CoA; LysoPA(i-13:0/0:0); NAD; NADH; PA(i-13:0/a-15:0); PG(16:0/16:0); PGP(i-13:0/a-15:0); Phosphate; Pyrophosphate; Water

## Reactions among these elements
1. Dihydroxyacetone phosphate + NADH => Glycerol 3-phosphate + NAD; catalysed by Glycerol-3-phosphate dehydrogenase [NAD(+)], cytoplasmic (GPD1)
2. Isotridecanoyl-CoA + Glycerol 3-phosphate => Coenzyme A + LysoPA(i-13:0/0:0); catalysed by Glycerol-3-phosphate acyltransferase (GPAM)
3. LysoPA(i-13:0/0:0) + Anteisopentadecanoyl-CoA => PA(i-13:0/a-15:0) + Coenzyme A; catalysed by 1-Acyl-sn-glycerol-3-phosphate acyltransferase epsilon (AGPAT5)
4. Cytidine triphosphate + PA(i-13:0/a-15:0) => Pyrophosphate + CDP-DG(i-13:0/a-15:0); catalysed by Phosphatidate cytidylyltransferase 2 (CDS2)
5. CDP-DG(i-13:0/a-15:0) + Glycerol 3-phosphate => PGP(i-13:0/a-15:0) + Cytidine monophosphate; catalysed by CDP-diacylglycerol--glycerol-3-phosphate 3-phosphatidyltransferase, mitochondrial (PGS1)

## References
PMID 16678169, PMID 21173190, PMID 22409430, PMID 18238778, PMID 16460752, PMID 24549054, PMID 7772607, PMID 14702039, PMID 17974005